A KEGG organism pathway
Organism: Rhizobium etli CIAT 652 (Prokaryotes > Bacteria > Alphaproteobacteria > Rhizobium)
Derived from the reference map by orthology, which does not show that the pathway is active here.

Reaction sequence 1 (genes listed for only part of it)
Step 1: L-Glutamate => 4-Aminobutanoate. Reaction R00261. No gene is listed for this step.
Step 2: 4-Aminobutanoate <=> Succinate semialdehyde. 4-Aminobutanoate + 2-Oxoglutarate <=> Succinate semialdehyde + L-Glutamate (R01648, EC 2.6.1.19). Catalysed by 4-aminobutyrate aminotransferase: gabT (RHECIAT_CH0000097). Alternatively: 4-Aminobutanoate + Pyruvate <=> Succinate semialdehyde + L-Alanine (R10178, EC 2.6.1.96). Catalysed by 4-aminobutyrate---pyruvate transaminase: RHECIAT_CH0002203.
Step 3: Succinate semialdehyde => Succinate. Succinate semialdehyde + NAD+ + H2O <=> Succinate + NADH + H+ (R00713, EC 1.2.1.16). Catalysed by succinate-semialdehyde dehydrogenase / glutarate-semialdehyde dehydrogenase: gabDb (RHECIAT_PB0000116), gabDc (RHECIAT_PC0000544), gabDch (RHECIAT_CH0000096), RHECIAT_CH0002205. Alternatively: Succinate semialdehyde + NADP+ + H2O <=> Succinate + NADPH + H+ (R00714, EC 1.2.1.16, 1.2.1.79). Catalysed by succinate-semialdehyde dehydrogenase / glutarate-semialdehyde dehydrogenase: gabDb, gabDc, gabDch, RHECIAT_CH0002205.

Further reactions
Acetyl-CoA <=> Acetoacetyl-CoA. 2 Acetyl-CoA <=> CoA + Acetoacetyl-CoA (R00238, EC 2.3.1.9). Catalysed by acetyl-CoA C-acetyltransferase: phbAch (RHECIAT_CH0004306), fadA (RHECIAT_CH0000631), phbAc (RHECIAT_PC0000019).
Acetoacetate <=> (R)-3-Hydroxybutanoate. (R)-3-Hydroxybutanoate + NAD+ <=> Acetoacetate + NADH + H+ (R01361, EC 1.1.1.30). Catalysed by 3-hydroxybutyrate dehydrogenase: bdhA (RHECIAT_CH0003282).
Acetoacetate => Acetoacetyl-CoA. ATP + Acetoacetate + CoA <=> AMP + Diphosphate + Acetoacetyl-CoA (R01357, EC 6.2.1.16). Catalysed by acetoacetyl-CoA synthetase: acsA1 (RHECIAT_CH0000803).
Succinate <=> Fumarate. Quinone + Succinate <=> Hydroquinone + Fumarate (R02164, EC 1.3.5.1). Catalysed by succinate dehydrogenase flavoprotein subunit: sdhA (RHECIAT_CH0004179); succinate dehydrogenase iron-sulfur subunit: sdhB (RHECIAT_CH0004178); succinate dehydrogenase cytochrome b subunit: sdhC (RHECIAT_CH0004181); succinate dehydrogenase membrane anchor subunit: sdhD (RHECIAT_CH0004180).
(R)-Malate <=> Pyruvate. (R)-Malate + NAD+ <=> Pyruvate + CO2 + NADH + H+ (R00215, EC 1.1.1.83). Catalysed by tartrate dehydrogenase/decarboxylase / D-malate dehydrogenase: RHECIAT_PC0000543.
Pyruvate => (S)-2-Acetolactate. (S)-2-Acetolactate + CO2 <=> 2 Pyruvate (R00226, EC 2.2.1.6). Catalysed by acetolactate synthase I/II/III large subunit: RHECIAT_PC0000803, ilvB (RHECIAT_PC0000467), ilvG (RHECIAT_CH0003030), ilvI (RHECIAT_CH0002930); acetolactate synthase I/III small subunit: ilvH (RHECIAT_CH0002929).
(R)-Acetoin <=> (R,R)-Butane-2,3-diol. (R,R)-Butane-2,3-diol + NAD+ <=> (R)-Acetoin + NADH + H+ (R02946, EC 1.1.1.4). Catalysed by meso-butanediol dehydrogenase / (S,S)-butanediol dehydrogenase / diacetyl reductase: RHECIAT_CH0002498.
Diacetyl => (R)-Acetoin. (R)-Acetoin + NAD+ <=> Diacetyl + NADH + H+ (R02855, EC 1.1.1.303). Catalysed by meso-butanediol dehydrogenase / (S,S)-butanediol dehydrogenase / diacetyl reductase: RHECIAT_CH0002498.
Diacetyl => (S)-Acetoin. Diacetyl + NADH + H+ <=> (S)-Acetoin + NAD+ (R09078, EC 1.1.1.304). Catalysed by meso-butanediol dehydrogenase / (S,S)-butanediol dehydrogenase / diacetyl reductase: RHECIAT_CH0002498.
(S)-Acetoin <=> (S,S)-Butane-2,3-diol. (S,S)-Butane-2,3-diol + NAD+ <=> (S)-Acetoin + NADH + H+ (R03707, EC 1.1.1.76). Catalysed by meso-butanediol dehydrogenase / (S,S)-butanediol dehydrogenase / diacetyl reductase: RHECIAT_CH0002498.
Crotonoyl-CoA <=> (S)-3-Hydroxybutanoyl-CoA. (S)-3-Hydroxybutanoyl-CoA <=> Crotonoyl-CoA + H2O (R03026, EC 4.2.1.150, 4.2.1.17). Catalysed by enoyl-CoA hydratase: fadB1 (RHECIAT_CH0000394); short-chain-enoyl-CoA hydratase: RHECIAT_CH0001796; 3-hydroxyacyl-CoA dehydrogenase / enoyl-CoA hydratase / 3-hydroxybutyryl-CoA epimerase: fadB2 (RHECIAT_CH0000632).
(S)-3-Hydroxybutanoyl-CoA <=> Acetoacetyl-CoA. (S)-3-Hydroxybutanoyl-CoA + NAD+ <=> Acetoacetyl-CoA + NADH + H+ (R01975, EC 1.1.1.35). Catalysed by 3-hydroxyacyl-CoA dehydrogenase / enoyl-CoA hydratase / 3-hydroxybutyryl-CoA epimerase: fadB2.
(S)-3-Hydroxybutanoyl-CoA <=> Acetoacetyl-CoA. (S)-3-Hydroxybutanoyl-CoA + NADP+ <=> Acetoacetyl-CoA + NADPH + H+ (R01976, EC 1.1.1.157). Catalysed by 3-hydroxybutyryl-CoA dehydrogenase: hbdA2 (RHECIAT_CH0004064), hbdA1 (RHECIAT_CH0002306).
(S)-3-Hydroxybutanoyl-CoA <=> (R)-3-Hydroxybutanoyl-CoA (R03276, EC 5.1.2.3). Catalysed by 3-hydroxyacyl-CoA dehydrogenase / enoyl-CoA hydratase / 3-hydroxybutyryl-CoA epimerase: fadB2.
(R)-3-Hydroxybutanoyl-CoA <=> Acetoacetyl-CoA. (R)-3-Hydroxybutanoyl-CoA + NADP+ <=> Acetoacetyl-CoA + NADPH + H+ (R01977, EC 1.1.1.36). Catalysed by acetoacetyl-CoA reductase: phbB (RHECIAT_CH0004307).
(R)-3-Hydroxybutanoyl-CoA <=> Poly-beta-hydroxybutyrate. n (R)-3-Hydroxybutanoyl-CoA <=> Poly-beta-hydroxybutyrate + n CoA (R04254, EC 2.3.1.304). Catalysed by poly[(R)-3-hydroxyalkanoate] polymerase subunit PhaC: phbC (RHECIAT_CH0001961).
Poly-beta-hydroxybutyrate <=> (R)-3-((R)-3-Hydroxybutanoyloxy)butanoate. Poly-beta-hydroxybutyrate + H2O <=> Poly[(R)-3-hydroxybutanoate]x + (R)-3-((R)-3-Hydroxybutanoyloxy)butanoate (R05118, EC 3.1.1.75). Catalysed by poly(3-hydroxybutyrate) depolymerase: RHECIAT_CH0000018.
Maleic acid <=> Fumarate (R01087, EC 5.2.1.1). Catalysed by maleate isomerase: RHECIAT_PC0000377.
meso-2,3-Butanediol <=> (R)-Acetoin. meso-2,3-Butanediol + NAD+ <=> (R)-Acetoin + NADH + H+ (R10505, EC 1.1.1.-). Catalysed by meso-butanediol dehydrogenase / (S,S)-butanediol dehydrogenase / diacetyl reductase: RHECIAT_CH0002498.

Name of this pathway: Butanoate metabolism - Rhizobium etli CIAT 652
KEGG pathway rec00650
Class: Metabolism > Carbohydrate metabolism
